Transport, Inner Membrane in Teredinibacter turnerae T7901
Subsystem of KBase model GCF_000023025.1, a genome-scale metabolic model of Teredinibacter turnerae T7901. It holds 5 reactions and 4 genes.
The model file names no subsystems; reactions are grouped by the subsystem or pathway that their identifiers have in BiGG, VMH, KEGG or MetaCyc, so a group may be only a fragment of its pathway.

1. Cob(1)alamin transport via ABC system, EC 3.6.3.33
   H2O [cytosol] + ATP [cytosol] + Cbl [extracellular space] => ADP [cytosol] + Phosphate [cytosol] + H+ [cytosol] + Cbl [cytosol]
   Genes: TERTU_RS16015 and TERTU_RS16045

2. Na+/glutamate symport
   L-Glutamate [extracellular space] + Na+ [extracellular space] <=> L-Glutamate [cytosol] + Na+ [cytosol]
   Genes: TERTU_RS20240

3. D-xylose transport in via proton symport
   H+ [extracellular space] + Xylose [extracellular space] <=> H+ [cytosol] + Xylose [cytosol]
   Genes: TERTU_RS01705

4. D-glucose transport via PEP:Pyr PTS
   D-Glucose [extracellular space] + Phosphoenolpyruvate [cytosol] => Pyruvate [cytosol] + D-glucose-6-phosphate [cytosol]

5. manganese transport in via proton symport, EC 2.A.55.-.-
   Mn2+ [extracellular space] + H+ [extracellular space] => Mn2+ [cytosol] + H+ [cytosol]